A KEGG organism pathway
Organism: Mycobacterium spongiae (Prokaryotes > Bacteria > Actinomycetota > Mycobacterium)
The steps and any description are KEGG's general ones. This genome's genes are matched to them by orthology.

Reaction sequence 1:
1. ADP => dADP. dADP + Thioredoxin disulfide + H2O <=> Thioredoxin + ADP (R02017, EC 1.17.4.1). Catalysed by ribonucleoside-diphosphate reductase alpha chain: nrdE (F6B93_06645); ribonucleoside-diphosphate reductase beta chain: F6B93_01860, nrdF (F6B93_06660), nrdF (F6B93_19220).
2. dADP <=> dATP. ATP + dADP <=> ADP + dATP (R01137, EC 2.7.4.6). Catalysed by nucleoside-diphosphate kinase: F6B93_15425.
3. New starting compound: GDP => dGDP. dGDP + Thioredoxin disulfide + H2O <=> GDP + Thioredoxin (R02019, EC 1.17.4.1). Catalysed by ribonucleoside-diphosphate reductase alpha chain: nrdE; ribonucleoside-diphosphate reductase beta chain: F6B93_01860, nrdF.
4. dGDP <=> dGTP. ATP + dGDP <=> ADP + dGTP (R01857, EC 2.7.4.6). Catalysed by nucleoside-diphosphate kinase: F6B93_15425.
5. New starting compound: CDP => dCDP. dCDP + Thioredoxin disulfide + H2O <=> Thioredoxin + CDP (R02024, EC 1.17.4.1). Catalysed by ribonucleoside-diphosphate reductase alpha chain: nrdE; ribonucleoside-diphosphate reductase beta chain: F6B93_01860, nrdF.
6. dCDP <=> dCTP. ATP + dCDP <=> ADP + dCTP (R02326, EC 2.7.4.6). Catalysed by nucleoside-diphosphate kinase: F6B93_15425.
7. New starting compound: UDP <=> dUDP. dUDP + Thioredoxin disulfide + H2O <=> Thioredoxin + UDP (R02018, EC 1.17.4.1). Catalysed by ribonucleoside-diphosphate reductase alpha chain: nrdE; ribonucleoside-diphosphate reductase beta chain: F6B93_01860, nrdF.
8. dUDP <=> dUTP. ATP + dUDP <=> ADP + dUTP (R02331, EC 2.7.4.6). Catalysed by nucleoside-diphosphate kinase: F6B93_15425.

Reaction sequence 2:
1. UDP <=> dUDP. Reaction R02018 (nrdE, F6B93_01860, nrdF), as in step 7 of reaction sequence 1.
2. dUDP <=> dUTP. Reaction R02331 (F6B93_15425), as in step 8 of reaction sequence 1.
3. dUTP => dUMP. dUTP + H2O <=> dUMP + Diphosphate (R02100, EC 3.6.1.23). Catalysed by dUTP diphosphatase: F6B93_08200.
4. dUMP => dTMP. dUMP + 5,10-Methylenetetrahydrofolate <=> Dihydrofolate + dTMP (R02101, EC 2.1.1.45). Catalysed by thymidylate synthase: F6B93_07890. Alternatively: 5,10-Methylenetetrahydrofolate + dUMP + NADPH + H+ <=> Tetrahydrofolate + dTMP + NADP+ (R06613, EC 2.1.1.148). Catalysed by thymidylate synthase (FAD): F6B93_07920.
5. dTMP => dTDP. ATP + dTMP <=> ADP + dTDP (R02094, EC 2.7.4.9). Catalysed by dTMP kinase: F6B93_05560.
6. dTDP <=> dTTP. ATP + dTDP <=> ADP + dTTP (R02093, EC 2.7.4.6). Catalysed by nucleoside-diphosphate kinase: F6B93_15425.

Reaction sequence 3:
1. IMP => Xanthosine 5'-phosphate. IMP + NAD+ + H2O <=> Xanthosine 5'-phosphate + NADH + H+ (R01130, EC 1.1.1.205). Catalysed by IMP dehydrogenase: guaB (F6B93_04835), F6B93_04840.
2. Xanthosine 5'-phosphate => GMP. ATP + Xanthosine 5'-phosphate + Ammonia <=> AMP + Diphosphate + GMP (R01230, EC 6.3.5.2). Catalysed by GMP synthase (glutamine-hydrolysing): guaA (F6B93_04875). Alternatively: ATP + Xanthosine 5'-phosphate + L-Glutamine + H2O <=> AMP + Diphosphate + GMP + L-Glutamate (R01231, EC 6.3.5.2). Catalysed by GMP synthase (glutamine-hydrolysing): guaA.
3. GMP <=> GDP. ATP + GMP <=> ADP + GDP (R00332, EC 2.7.4.8). Catalysed by guanylate kinase: F6B93_09045.
4. GDP <=> GTP. ATP + GDP <=> ADP + GTP (R00330, EC 2.7.4.6). Catalysed by nucleoside-diphosphate kinase: F6B93_15425.

Reaction sequence 4:
1. UMP <=> UDP. ATP + UMP <=> ADP + UDP (R00158, EC 2.7.4.22). Catalysed by uridylate kinase: F6B93_07380.
2. UDP <=> UTP. ATP + UDP <=> ADP + UTP (R00156, EC 2.7.4.6). Catalysed by nucleoside-diphosphate kinase: F6B93_15425.
3. UTP => CTP. ATP + UTP + Ammonia <=> ADP + Orthophosphate + CTP (R00571, EC 6.3.4.2). Catalysed by CTP synthase: F6B93_10480. Alternatively: ATP + UTP + L-Glutamine + H2O <=> ADP + Orthophosphate + CTP + L-Glutamate (R00573, EC 6.3.4.2). Catalysed by CTP synthase: F6B93_10480.
4. CTP <=> CDP. ATP + CDP <=> ADP + CTP (R00570, EC 2.7.4.6). Catalysed by nucleoside-diphosphate kinase: F6B93_15425.

Reaction sequence 5:
1. IMP => N6-(1,2-Dicarboxyethyl)-AMP. GTP + IMP + L-Aspartate <=> GDP + Orthophosphate + N6-(1,2-Dicarboxyethyl)-AMP (R01135, EC 6.3.4.4). Catalysed by adenylosuccinate synthase: F6B93_02665.
2. N6-(1,2-Dicarboxyethyl)-AMP => AMP. N6-(1,2-Dicarboxyethyl)-AMP <=> Fumarate + AMP (R01083, EC 4.3.2.2). Catalysed by adenylosuccinate lyase: F6B93_19850.
3. AMP <=> ADP. ATP + AMP <=> 2 ADP (R00127, EC 2.7.4.3). Catalysed by adenylate kinase: F6B93_04515.
4. ADP <=> ATP. ATP + NDP <=> ADP + Nucleoside triphosphate (R00331, EC 2.7.4.6). Catalysed by nucleoside-diphosphate kinase: F6B93_15425.

Further reactions:
- Adenosine => Inosine. Adenosine + H2O <=> Inosine + Ammonia (R01560, EC 3.5.4.4). Catalysed by adenosine deaminase: F6B93_05210; purine-nucleoside/S-methyl-5'-thioadenosine phosphorylase / adenosine deaminase: pgeF (F6B93_13410).
- Inosine <=> Hypoxanthine. Inosine + Orthophosphate <=> Hypoxanthine + alpha-D-Ribose 1-phosphate (R01863, EC 2.4.2.1). Catalysed by purine-nucleoside phosphorylase: F6B93_05250; purine-nucleoside/S-methyl-5'-thioadenosine phosphorylase / adenosine deaminase: pgeF.
- Guanosine <=> Guanine. Guanosine + Orthophosphate <=> Guanine + alpha-D-Ribose 1-phosphate (R02147, EC 2.4.2.1). Catalysed by purine-nucleoside phosphorylase: F6B93_05250; purine-nucleoside/S-methyl-5'-thioadenosine phosphorylase / adenosine deaminase: pgeF.
- Adenine <=> AMP. AMP + Diphosphate <=> Adenine + 5-Phospho-alpha-D-ribose 1-diphosphate (R00190, EC 2.4.2.7). Catalysed by adenine phosphoribosyltransferase: F6B93_08785.
- Hypoxanthine => IMP. IMP + Diphosphate <=> Hypoxanthine + 5-Phospho-alpha-D-ribose 1-diphosphate (R01132, EC 2.4.2.8). Catalysed by hypoxanthine phosphoribosyltransferase: hpt (F6B93_20835).
- GMP => IMP. IMP + Ammonia + NADP+ <=> GMP + NADPH + H+ (R01134, EC 1.7.1.7). Catalysed by GMP reductase: F6B93_11260.
- dGTP => Deoxyguanosine. dGTP + H2O <=> Deoxyguanosine + Triphosphate (R01856, EC 3.1.5.1). Catalysed by dGTPase: F6B93_14855.
- Deoxyguanosine <=> Guanine. Deoxyguanosine + Orthophosphate <=> Guanine + 2-Deoxy-D-ribose 1-phosphate (R01969, EC 2.4.2.1). Catalysed by purine-nucleoside phosphorylase: F6B93_05250.
- Guanine => GMP. GMP + Diphosphate <=> Guanine + 5-Phospho-alpha-D-ribose 1-diphosphate (R01229, EC 2.4.2.8). Catalysed by hypoxanthine phosphoribosyltransferase: hpt.
- dGMP <=> dGDP. ATP + dGMP <=> ADP + dGDP (R02090, EC 2.7.4.8). Catalysed by guanylate kinase: F6B93_09045.
- Uracil => UMP. UMP + Diphosphate <=> Uracil + 5-Phospho-alpha-D-ribose 1-diphosphate (R00966, EC 2.4.2.9). Catalysed by uracil phosphoribosyltransferase: F6B93_05240; pyrimidine operon attenuation protein / uracil phosphoribosyltransferase: pyrR (F6B93_09005).
- CMP <=> CDP. ATP + CMP <=> ADP + CDP (R00512, EC 2.7.4.25). Catalysed by CMP/dCMP kinase: F6B93_10525.
- Cytidine => Uridine. Cytidine + H2O <=> Uridine + Ammonia (R01878, EC 3.5.4.5). Catalysed by cytidine deaminase: F6B93_05200.
- dUMP => dUDP. ATP + dUMP <=> ADP + dUDP (R02098, EC 2.7.4.9). Catalysed by dTMP kinase: F6B93_05560.
- dCMP <=> dCDP. ATP + dCMP <=> ADP + dCDP (R01665, EC 2.7.4.25). Catalysed by CMP/dCMP kinase: F6B93_10525.
- Deoxycytidine => Deoxyuridine. Deoxycytidine + H2O <=> Deoxyuridine + Ammonia (R02485, EC 3.5.4.5). Catalysed by cytidine deaminase: F6B93_05200.
- dCTP => dUTP. dCTP + H2O <=> dUTP + Ammonia (R02325, EC 3.5.4.13). Catalysed by dCTP deaminase: F6B93_02310.
- Thymidine <=> Thymine. Thymidine + Orthophosphate <=> Thymine + 2-Deoxy-D-ribose 1-phosphate (R01570, EC 2.4.2.4). Catalysed by thymidine phosphorylase: F6B93_05205.
- dTTP => dTMP. dTTP + H2O <=> dTMP + Diphosphate (R11323, EC 3.6.1.9, 3.6.1.-). Catalysed by nucleoside triphosphate diphosphatase: F6B93_17755; nucleoside triphosphate pyrophosphatase: F6B93_05370.
- Inosine => Hypoxanthine. Inosine + H2O <=> Hypoxanthine + D-Ribose (R01770, EC 3.2.2.1). Catalysed by purine nucleosidase: F6B93_04970.
- Adenosine <=> AMP. ATP + Adenosine <=> ADP + AMP (R00185, EC 2.7.1.20). Catalysed by adenosine kinase: F6B93_13650.
- Adenosine => Adenine. Adenosine + H2O <=> Adenine + D-Ribose (R01245, EC 3.2.2.1). Catalysed by purine nucleosidase: F6B93_04970.
- Adenosine <=> Adenine. Adenosine + Orthophosphate <=> Adenine + alpha-D-Ribose 1-phosphate (R01561, EC 2.4.2.1). Catalysed by purine-nucleoside phosphorylase: F6B93_05250; purine-nucleoside/S-methyl-5'-thioadenosine phosphorylase / adenosine deaminase: pgeF.
- Xanthine => Xanthosine 5'-phosphate. Xanthosine 5'-phosphate + Diphosphate <=> Xanthine + 5-Phospho-alpha-D-ribose 1-diphosphate (R02142, EC 2.4.2.8). Catalysed by hypoxanthine phosphoribosyltransferase: hpt.
- Xanthosine => Xanthine. Xanthosine + H2O <=> Xanthine + D-Ribose (R02143, EC 3.2.2.1). Catalysed by purine nucleosidase: F6B93_04970.
- Xanthosine <=> Xanthine. Xanthosine + Orthophosphate <=> Xanthine + alpha-D-Ribose 1-phosphate (R02297, EC 2.4.2.1). Catalysed by purine-nucleoside phosphorylase: F6B93_05250.
- ATP => AMP. ATP + H2O <=> AMP + Diphosphate (R00087, EC 3.6.1.9). Catalysed by nucleoside triphosphate diphosphatase: F6B93_17755.
- GTP => GMP. GTP + H2O <=> GMP + Diphosphate (R00426, EC 3.6.1.9). Catalysed by nucleoside triphosphate diphosphatase: F6B93_17755.
- UTP => UMP. UTP + H2O <=> UMP + Diphosphate (R00662, EC 3.6.1.9, 3.6.1.-). Catalysed by nucleoside triphosphate diphosphatase: F6B93_17755; nucleoside triphosphate pyrophosphatase: F6B93_05370.
- CTP => CMP. CTP + H2O <=> CMP + Diphosphate (R00515, EC 3.6.1.9, 3.6.1.-). Catalysed by nucleoside triphosphate diphosphatase: F6B93_17755; nucleoside triphosphate pyrophosphatase: F6B93_05370.
- Guanosine => Guanine. Guanosine + H2O <=> Guanine + D-Ribose (R01677, EC 3.2.2.1). Catalysed by purine nucleosidase: F6B93_04970.
- XTP => Xanthosine 5'-phosphate. XTP + H2O <=> Xanthosine 5'-phosphate + Diphosphate (R02720, EC 3.6.1.66). Catalysed by XTP/dITP diphosphohydrolase: rdgB (F6B93_16195).
- dIDP <=> dITP. ATP + dIDP <=> ADP + dITP (R03530, EC 2.7.4.6). Catalysed by nucleoside-diphosphate kinase: F6B93_15425.
- dITP => 2'-Deoxyinosine 5'-phosphate. dITP + H2O <=> 2'-Deoxyinosine 5'-phosphate + Diphosphate (R03531, EC 3.6.1.66). Catalysed by XTP/dITP diphosphohydrolase: rdgB.
- Deoxyinosine <=> Hypoxanthine. Deoxyinosine + Orthophosphate <=> Hypoxanthine + 2-Deoxy-D-ribose 1-phosphate (R02748, EC 2.4.2.1). Catalysed by purine-nucleoside phosphorylase: F6B93_05250.
- IDP <=> ITP. ATP + IDP <=> ADP + ITP (R00722, EC 2.7.4.6). Catalysed by nucleoside-diphosphate kinase: F6B93_15425.
- dAMP <=> dADP. ATP + dAMP <=> ADP + dADP (R01547, EC 2.7.4.3). Catalysed by adenylate kinase: F6B93_04515.
- Deoxyadenosine => Deoxyinosine. Deoxyadenosine + H2O <=> Deoxyinosine + Ammonia (R02556, EC 3.5.4.4). Catalysed by adenosine deaminase: F6B93_05210.
- Deoxyadenosine <=> Adenine. Deoxyadenosine + Orthophosphate <=> Adenine + 2-Deoxy-D-ribose 1-phosphate (R02557, EC 2.4.2.1). Catalysed by purine-nucleoside phosphorylase: F6B93_05250.

Name of this pathway: Nucleotide metabolism - Mycobacterium spongiae
KEGG pathway mspg01232
Class: Pathway map

Modules complete in this genome:
- Adenine ribonucleotide biosynthesis, IMP => ADP,ATP (M00049)
- Guanine ribonucleotide biosynthesis, IMP => GDP,GTP (M00050)
- Pyrimidine ribonucleotide biosynthesis, UMP => UDP/UTP,CDP/CTP (M00052)
- Deoxyribonucleotide biosynthesis, ADP/GDP/CDP/UDP => dATP/dGTP/dCTP/dUTP (M00053)
- Pyrimidine deoxyribonucleotide biosynthesis, UDP => dTTP (M00938)
